One subsystem of Lactobacillus plantarum strain Nizo2889 (Tjmoutinho/Lactobacillus), a genome-scale metabolic model of Lactiplantibacillus plantarum: 8 reactions and 9 genes.
The model file names no subsystems; reactions are grouped by the subsystem or pathway that their identifiers have in BiGG, VMH, KEGG or MetaCyc, so a group may be only a fragment of its pathway.

reaction | equation | compartment | EC | gene rule | PMID
Nicotinamide amidohydrolase | H2O + Nicotinamide => NH3 + Niacin | cytosol | 3.5.1.19, 3.5.1.4 | 1590_._221_._peg_._1053 | -
Nicotinate D-ribonucleotide:diphosphate phosphoribosyltransferase | PPi + Nicotinate ribonucleotide <=> PRPP + Niacin | cytosol | 2.4.2.11 | 1590_._221_._peg_._1646 or 1590_._221_._peg_._3222 | -
Nicotinate-nucleotide:pyrophosphate phosphoribosyltransferase (carboxylating) | H+ + PRPP + Quinolinate => CO2 + PPi + Nicotinate ribonucleotide | cytosol | 2.4.2.19 | 1590_._221_._peg_._1146 | -
ATP:nicotinamide-nucleotide adenylyltransferase | ATP + Nicotinate ribonucleotide <=> PPi + Deamido-NAD | cytosol | 2.7.7.1, 2.7.7.18 | 1590_._221_._peg_._2562 or 1590_._221_._peg_._2562 | -
deamido-NAD+:ammonia ligase (AMP-forming) | ATP + NH3 + Deamido-NAD => NAD + PPi + AMP + 2 H+ | cytosol | 6.3.1.5, 6.3.5.1 | 1590_._221_._peg_._1647 | -
ATP:N-ribosylnicotinamide 5'-phosphotransferase | ATP + N-Ribosylnicotinamide <=> ADP + H+ + Nicotinamide ribonucleotide | cytosol | 2.7.1.22 | 1590_._221_._peg_._1083 or 1590_._221_._peg_._1828 | -
ATP:nicotinamide-nucleotide adenylyltransferase | ATP + Nicotinamide ribonucleotide <=> NAD + PPi | cytosol | 2.7.7.1, 2.7.7.18 | 1590_._221_._peg_._2562 | -
ATP:NAD+ 2'-phosphotransferase | ATP + NAD <=> NADP + ADP + H+ | cytosol | 2.7.1.23 | 1590_._221_._peg_._966 | -

Genes: 1590_._221_._peg_._1146, 1590_._221_._peg_._1053, 1590_._221_._peg_._2562, 1590_._221_._peg_._1646, 1590_._221_._peg_._3222, 1590_._221_._peg_._1083, 1590_._221_._peg_._1828, 1590_._221_._peg_._966, 1590_._221_._peg_._1647

Subsystem: Nicotinate and nicotinamide metabolism